Alanine and Aspartate Metabolism in Escherichia coli str. K-12 substr. MG1655
Subsystem of ijo1366_reduced (dmccloskey/SBaaS), a genome-scale metabolic model of Escherichia coli str. K-12 substr. MG1655. It holds 12 reactions and 12 genes.

- L-Asparagine + H2O → L-Aspartate + Ammonium in the periplasm. L-asparaginase (EC 3.5.1.1, 3.5.1.38, 3.5.5.4), encoded by ansB [b2957]. Closed in the default model.
- L-Alanine → D-Alanine in the cytoplasm. alanine racemase (EC 5.1.1.1), encoded by dadX [b1190] or alr [b4053].
- D-Alanine + H2O + FAD → Ammonium + Pyruvate + FADH2 in the cytoplasm. D-Amino acid dehydrogenase (EC 1.4.99.1), encoded by dadA [b1189].
- Pyruvate + L-Glutamate → L-Alanine + 2-Oxoglutarate in the cytoplasm. ALATA_L_reverse, encoded by alaA [b2290] or alaC [b2379].
- L-Alanine + 2-Oxoglutarate → Pyruvate + L-Glutamate in the cytoplasm. L-alanine transaminase (EC 2.6.1.2), encoded by alaA [b2290] or alaC [b2379].
- L-Glutamate + Oxaloacetate → 2-Oxoglutarate + L-Aspartate in the cytoplasm. ASPTA_reverse, encoded by aspC [b0928].
- L-Aspartate + 2-Oxoglutarate → L-Glutamate + Oxaloacetate in the cytoplasm. aspartate transaminase (EC 2.6.1.1), encoded by aspC [b0928].
- L-Aspartate + ATP + L-Glutamine + H2O → L-Asparagine + AMP + H+ + Diphosphate + L-Glutamate in the cytoplasm. asparagine synthase (glutamine-hydrolysing) (EC 6.3.5.4), encoded by asnB [b0674].
- L-Asparagine + H2O → L-Aspartate + Ammonium in the cytoplasm. L-asparaginase (EC 3.5.1.1, 3.5.1.38, 3.5.5.4), encoded by ansA [b1767] or iaaA [b0828].
- L-Aspartate + ATP + Ammonium → L-Asparagine + AMP + Diphosphate + H+ in the cytoplasm. asparagine synthetase (EC 6.3.1.1, 6.3.5.4), encoded by asnA [b3744].
- L-Aspartate → Fumarate + Ammonium in the cytoplasm. L-aspartase (EC 4.3.1.1), encoded by aspA [b4139].
- D-Alanine → L-Alanine in the cytoplasm. ALAR_reverse, encoded by dadX [b1190] or alr [b4053].